# Fructose and mannose metabolism - Klebsiella aerogenes EA1509E
KEGG pathway ear00051
Organism: Klebsiella aerogenes EA1509E (Prokaryotes > Bacteria > Enterobacteria > Klebsiella)
Genes are placed on KEGG's reference pathway by orthology. The organism may not use every step.
Class: Metabolism > Carbohydrate metabolism

[GDP-Man biosynthesis, Fru-6P => GDP-Man (module M01000, complete in this genome)]
(1) D-Fructose 6-phosphate <=> D-Mannose 6-phosphate. D-Mannose 6-phosphate <=> D-Fructose 6-phosphate (R00772, EC 5.3.1.8). Catalysed by mannose-6-phosphate isomerase: CCG30284.
(2) D-Mannose 6-phosphate <=> D-Mannose 1-phosphate (R01818, EC 5.4.2.8). Catalysed by phosphomannomutase: CCG29178, CCG29186.
(3) D-Mannose 1-phosphate => GDP-mannose. GTP + D-Mannose 1-phosphate <=> Diphosphate + GDP-mannose (R00885, EC 2.7.7.13). Catalysed by mannose-1-phosphate guanylyltransferase: CCG29185.

[Further reactions]
* D-Fructose => D-Fructose 6-phosphate. ATP + D-Fructose <=> ADP + D-Fructose 6-phosphate (R00760, EC 2.7.1.4). Catalysed by fructokinase: CCG30089, CCG30809, CCG31493, CCG32691.
* D-Fructose 6-phosphate => D-Fructose 1,6-bisphosphate. ATP + D-Fructose 6-phosphate <=> ADP + D-Fructose 1,6-bisphosphate (R00756, EC 2.7.1.11). Catalysed by 6-phosphofructokinase 1: CCG32497; 6-phosphofructokinase 2: CCG30502.
* D-Fructose 1,6-bisphosphate => D-Fructose 6-phosphate. D-Fructose 1,6-bisphosphate + H2O <=> D-Fructose 6-phosphate + Orthophosphate (R00762, EC 3.1.3.11). Catalysed by fructose-1,6-bisphosphatase II: CCG32709; fructose-1,6-bisphosphatase I: CCG32123.
* D-Fructose 1,6-bisphosphate <=> D-Glyceraldehyde 3-phosphate. D-Fructose 1,6-bisphosphate <=> Glycerone phosphate + D-Glyceraldehyde 3-phosphate (R01068, EC 4.1.2.13). Catalysed by fructose-bisphosphate aldolase, class II: CCG32689, CCG32690, CCG33390; fructose-bisphosphate aldolase, class I: CCG29145.
* D-Glyceraldehyde 3-phosphate <=> Glycerone phosphate (R01015, EC 5.3.1.1). Catalysed by triosephosphate isomerase (TIM): CCG32705.
* D-Fructose 1-phosphate <=> Glycerone phosphate + D-Glyceraldehyde (R02568, EC 4.1.2.13). Catalysed by fructose-bisphosphate aldolase, class II: CCG32689, CCG32690, CCG33390; fructose-bisphosphate aldolase, class I: CCG29145.
* D-Fructose 1-phosphate => D-Fructose 1,6-bisphosphate. ATP + D-Fructose 1-phosphate <=> ADP + D-Fructose 1,6-bisphosphate (R13203, EC 2.7.1.56). Catalysed by 1-phosphofructokinase: CCG29072.
* D-Fructose => D-Fructose 1-phosphate. Protein N(pi)-phospho-L-histidine + D-Fructose <=> Protein histidine + D-Fructose 1-phosphate (R03232, EC 2.7.1.202). Catalysed by fructose PTS system EIIA component: CCG29733, CCG32686; fructose PTS system EIIB component: CCG29734, CCG32687; fructose PTS system EIIBC or EIIC component: CCG29073, CCG29735, CCG32688.
* D-Mannose => D-Mannose 6-phosphate. Protein N(pi)-phospho-L-histidine + D-Mannose <=> Protein histidine + D-Mannose 6-phosphate (R02630, EC 2.7.1.191). Catalysed by mannose PTS system EIIAB component: CCG29482; mannose PTS system EIIC component: CCG29481; mannose PTS system EIID component: CCG29480.
* L-Rhamnose <=> L-Rhamnulose (R02437, EC 5.3.1.14). Catalysed by L-rhamnose isomerase: CCG32509.
* L-Rhamnulose => L-Rhamnulose 1-phosphate. ATP + L-Rhamnulose <=> ADP + L-Rhamnulose 1-phosphate (R03014, EC 2.7.1.5). Catalysed by rhamnulokinase: CCG32508.
* L-Rhamnulose 1-phosphate => (S)-Lactaldehyde + Glycerone phosphate. L-Rhamnulose 1-phosphate <=> Glycerone phosphate + (S)-Lactaldehyde (R02263, EC 4.1.2.19). Catalysed by rhamnulose-1-phosphate aldolase: CCG32510.
* 2,4-Diketo-3-deoxy-L-fuconate => (S)-Lactate. 2,4-Diketo-3-deoxy-L-fuconate + H2O <=> (S)-Lactate + Pyruvate (R10691, EC 3.7.1.26). Catalysed by 2,4-didehydro-3-deoxy-L-rhamnonate hydrolase: CCG32943.
* alpha-D-Glucose <=> D-Fructose (R00878, EC 5.3.1.5). Catalysed by xylose isomerase: CCG32778.
* D-Sorbitol => Sorbitol 6-phosphate. Protein N(pi)-phospho-L-histidine + D-Sorbitol <=> Protein histidine + Sorbitol 6-phosphate (R05820, EC 2.7.1.198). Catalysed by glucitol/sorbitol PTS system EIIA component: CCG30616, CCG33681; glucitol/sorbitol PTS system EIIB component: CCG33682; glucitol/sorbitol PTS system EIIC component: CCG33683.
* Sorbitol 6-phosphate <=> D-Fructose 6-phosphate. Sorbitol 6-phosphate + NAD+ <=> D-Fructose 6-phosphate + NADH + H+ (R07133, EC 1.1.1.140). Catalysed by sorbitol-6-phosphate 2-dehydrogenase: CCG33680.
* D-Allose 6-phosphate <=> D-Allulose 6-phosphate (R09030, EC 5.3.1.6). Catalysed by ribose 5-phosphate isomerase B: CCG30615.
* D-Allulose 6-phosphate <=> D-Fructose 6-phosphate (R09031, EC 5.1.3.-). Catalysed by D-allulose-6-phosphate 3-epimerase: CCG29732.
* L-Fucose => L-Fucono-1,5-lactone. L-Fucose + NAD+ <=> L-Fucono-1,5-lactone + NADH + H+ (R08926, EC 1.1.1.122). Catalysed by D-threo-aldose 1-dehydrogenase: CCG31537.
* L-Fucono-1,5-lactone => L-Fuconate. L-Fucono-1,5-lactone + H2O <=> L-Fuconate (R10689, EC 3.1.1.120). Catalysed by L-fucono-1,5-lactonase: CCG32945.
* L-Fuconate => 2-Dehydro-3-deoxy-L-fuconate. L-Fuconate <=> 2-Dehydro-3-deoxy-L-fuconate + H2O (R03688, EC 4.2.1.68). Catalysed by L-fuconate dehydratase: CCG32944.
* 2-Dehydro-3-deoxy-L-fuconate => 2,4-Diketo-3-deoxy-L-fuconate. 2-Dehydro-3-deoxy-L-fuconate + NAD+ <=> 2,4-Diketo-3-deoxy-L-fuconate + NADH + H+ (R10690, EC 1.1.1.434). Catalysed by 2-dehydro-3-deoxy-L-fuconate 4-dehydrogenase: CCG32942.
* alpha-L-Fucopyranose <=> beta-L-Fucopyranose (R10764, EC 5.1.3.29). Catalysed by L-fucose mutarotase: CCG29934.
* beta-L-Fucopyranose => L-Fucono-1,5-lactone. beta-L-Fucopyranose + NADP+ <=> L-Fucono-1,5-lactone + NADPH + H+ (R13105, EC 1.1.1.435). Catalysed by L-fucose dehydrogenase: CCG32946.
* D-Mannitol 1-phosphate <=> D-Fructose 6-phosphate. D-Mannitol 1-phosphate + NAD+ <=> D-Fructose 6-phosphate + NADH + H+ (R00758, EC 1.1.1.17). Catalysed by mannitol-1-phosphate 5-dehydrogenase: CCG32761.
* Mannitol <=> D-Fructose. Mannitol + NAD+ <=> D-Fructose + NADH + H+ (R00868, EC 1.1.1.11). Catalysed by D-arabinitol 4-dehydrogenase: CCG29152.
* D-Mannitol 1-phosphate <=> Mannitol. D-Mannitol 1-phosphate + H2O <=> Mannitol + Orthophosphate (R02167, EC 3.1.3.22). Catalysed by mannitol-1-/sugar-/sorbitol-6-phosphatase: CCG28929; mannitol-1-/sugar-/sorbitol-6-/2-deoxyglucose-6-phosphatase: CCG29636.
* Mannitol => D-Mannitol 1-phosphate. Protein N(pi)-phospho-L-histidine + Mannitol <=> Protein histidine + D-Mannitol 1-phosphate (R02704, EC 2.7.1.197). Catalysed by mannitol PTS system EIICBA or EIICB component: CCG32762.

[Other genes on the map]
* CCG32947: Possible alternative L-fucose mutarotase [K29028; EC 5.1.3.29]

[Modules complete in this genome]
* GDP-Man biosynthesis, Fru-6P => GDP-Man (M01000)
